One subsystem of 1702221.0 (lanl/friendlyNets), a genome-scale metabolic model of Faecalibaculum rodentium: 5 reactions and 5 genes.
The model file names no subsystems; reactions are grouped by the subsystem or pathway that their identifiers have in BiGG, VMH, KEGG or MetaCyc, so a group may be only a fragment of its pathway.

1. Protein-N(pai)-phosphohistidine:sugar N(pai)-phosphotransferase, EC 2.7.1.69
   L-Sorbose + Protein N-pros-phosphohistidine <=> L-Sorbose 1P + Protein histidine  (cytosol)
   Genes: aalo17_RS01105 [WP_067554436.1]

2. rxn02313, EC 1.1.1.-
   NADPH + H+ + L-Sorbose 1P <=> Sorbitol 6-phosphate + NADP  (cytosol)
   Genes: aalo17_RS09290 [WP_082743456.1]

3. ATP:D-fructose-1-phosphate 6-phosphotransferase, EC 2.7.1.56
   ATP + D-fructose-1-phosphate => ADP + H+ + D-fructose-1,6-bisphosphate  (cytosol)
   Genes: pfkB [WP_067558621.1]

4. D-Fructose 1-phosphate D-glyceraldehyde-3-phosphate-lyase, EC 4.1.2.13
   D-fructose-1-phosphate <=> D-Glyceraldehyde + Glycerone-phosphate  (cytosol)
   Genes: fba [WP_067555776.1]

5. D-Mannose 6-phosphate 1,6-phosphomutase, EC 5.4.2.8
   D-mannose-6-phosphate <=> D-Mannose1-phosphate  (cytosol)
   Genes: WP_067560153.1

Subsystem: Fructose and mannose metabolism